One subsystem of Latilactobacillus_curvatus_ELA204092__testmultiplegenomes.RAST.fbamodel (TheMEMOLab/SalmonMicrobialGenomeAtlas_SMGA), a genome-scale metabolic model of Latilactobacillus curvatus: 5 reactions and 8 genes.
The model file names no subsystems; reactions are grouped by the subsystem or pathway that their identifiers have in BiGG, VMH, KEGG or MetaCyc, so a group may be only a fragment of its pathway.

reaction | equation | compartment | EC | gene rule | PMID
alpha,alpha-Trehalose:orthophosphate beta-D-glucosyltransferase | Phosphate + TRHL ⇌ D-Glucose + beta-D-Glucose 1-phosphate | cytosol_0 | 2.4.1.64 | Latilactobacillus_curvatus_ELA204092__testmultiplegenomes.RAST.CDS.1622 | -
Maltose phosphate 1 beta D glucosyltransferase | Phosphate + Maltose ⇌ D-Glucose + beta-D-Glucose 1-phosphate | cytosol_0 | 2.4.1.8 | Latilactobacillus_curvatus_ELA204092__testmultiplegenomes.RAST.CDS.1622 | -
alpha,alpha-Trehalose-6-phosphate phosphoglucohydrolase | H2O + Trehalose 6-phosphate ⇌ D-Glucose + D-glucose-6-phosphate | cytosol_0 | 3.2.1.122, 3.2.1.93 | Latilactobacillus_curvatus_ELA204092__testmultiplegenomes.RAST.CDS.1364 or Latilactobacillus_curvatus_ELA204092__testmultiplegenomes.RAST.CDS.1365 | -
beta-D-Glucose 1-phosphate 1,6-phosphomutase | beta-D-Glucose 1-phosphate ⇌ beta-D-Glucose 6-phosphate | cytosol_0 | 5.4.2.6 | Latilactobacillus_curvatus_ELA204092__testmultiplegenomes.RAST.CDS.1820 or Latilactobacillus_curvatus_ELA204092__testmultiplegenomes.RAST.CDS.1623 | -
cellobiose glucohydrolase | H2O + CELB → 2 D-Glucose | cytosol_0 | 3.2.1.21, 3.2.1.74 | Latilactobacillus_curvatus_ELA204092__testmultiplegenomes.RAST.CDS.489 or Latilactobacillus_curvatus_ELA204092__testmultiplegenomes.RAST.CDS.342 or Latilactobacillus_curvatus_ELA204092__testmultiplegenomes.RAST.CDS.343 | -

Genes: Latilactobacillus_curvatus_ELA204092__testmultiplegenomes.RAST.CDS.1622, Latilactobacillus_curvatus_ELA204092__testmultiplegenomes.RAST.CDS.1820, Latilactobacillus_curvatus_ELA204092__testmultiplegenomes.RAST.CDS.1623, Latilactobacillus_curvatus_ELA204092__testmultiplegenomes.RAST.CDS.1364, Latilactobacillus_curvatus_ELA204092__testmultiplegenomes.RAST.CDS.1365, Latilactobacillus_curvatus_ELA204092__testmultiplegenomes.RAST.CDS.489, Latilactobacillus_curvatus_ELA204092__testmultiplegenomes.RAST.CDS.342, Latilactobacillus_curvatus_ELA204092__testmultiplegenomes.RAST.CDS.343

Subsystem: Starch and sucrose metabolism